One subsystem of AGORA2 Escherichia coli KTE125, a genome-scale metabolic model of Escherichia coli KTE125, version 2.01: 44 reactions and 65 genes.

1. 1-Pyrroline-4-hydroxy-2-carboxylate aminohydrolase (decyclizing), EC 3.5.4.22
   1-Pyrroline-4-hydroxy-2-carboxylate + H2O + H+ <-> 2,5-Dioxopentanoate + Ammonium  (cytosol)
   Genes: WIO_RS23280

2. 5-deoxyadenosine nuclosidase
   5-Deoxyadenosine + H2O -> 5-deoxyribose + Adenine  (cytosol)

3. Trans-aconitate methyltransferase, EC 2.1.1.144
   trans-Aconitate + S-Adenosyl-L-methionine -> E-3-carboxy-2-pentenedioate 6-methyl ester + S-Adenosyl-L-homocysteine  (cytosol)
   Genes: WIO_RS15485 or WP_001587061.1

4. S-Adenosyl-L-methionine:[myelin-basic-protein]-arginine N-omega methyltransferase
   S-Adenosyl-L-methionine + [Myeline basic protein] L-arginine <-> S-Adenosyl-L-homocysteine + H+ + [Myeline basic protein] N(omega)-methyl-L-arginine  (cytosol)
   Genes: WP_001586538.1

5. acetylornithine transaminase, EC 2.6.1.11
   N(2)-acetyl-L-ornithine + 2-Oxoglutarate <-> 2-acetamido-5-oxopentanoate + L-glutamate  (cytosol)
   Genes: 1169382.3.4376_7.peg

6. glutamate 5-kinase, EC 2.7.2.11
   ATP + L-glutamate -> ADP + L-Glutamate 5-phosphate  (cytosol)
   Genes: 1169382.3.321.peg

7. Glutamate-5-semialdehyde dehydrogenase, reversible, EC 1.2.1.41
   L-Glutamate 5-phosphate + H+ + NADPH <-> L-Glutamate 5-semialdehyde + NADP+ + phosphate  (cytosol)
   Genes: 1169382.3.322.peg

8. ornithine transacetylase, EC 2.3.1.35
   N(2)-acetyl-L-ornithine + L-glutamate <-> N-acetyl-L-glutamate(2-) + Ornithine  (cytosol)
   Genes: 1169382.3.4375_17.peg

9. acetylglutamate kinase, EC 2.7.2.8
   N-acetyl-L-glutamate(2-) + ATP -> N-acetyl-L-gamma-glutamyl phosphate(3-) + ADP  (cytosol)
   Genes: (WP_001295507.1 or WIO_RS02260) or (WIO_RS02260 or WP_001295507.1)

10. L-Arginine:glycine amidinotransferase
   4-Aminobutanoate + L-arginine <-> 4-Guanidinobutanoate + Ornithine  (cytosol)
   Genes: WIO_RS10240 or WIO_RS20380 or WIO_RS02320 or WIO_RS19940

11. 4-Guanidinobutanoate amidinohydrolase
   4-Guanidinobutanoate + H2O <-> 4-Aminobutanoate + Urea  (cytosol)
   Genes: WIO_RS23620 or WP_001376740.1

12. Adenosylmethionine Decarboxylase, EC 4.1.1.50
   S-Adenosyl-L-methionine + H+ -> S-Adenosylmethioninamine + CO2  (cytosol)
   Genes: WIO_RS19395

13. allophanate hydrolase, EC 3.5.1.54
   Allophanate + H2O + 3 H+ -> 2 CO2 + 2 Ammonium  (cytosol)
   Genes: WIO_RS20990 and WIO_RS20995

14. amidase, EC 3.5.1.4
   4-Guanidinobutanamide + H2O -> 4-Guanidinobutanoate + Ammonium  (cytosol)
   Genes: WIO_RS15080

15. amidase, EC 3.5.1.4
   H2O + 2-Phenylacetamide -> Ammonium + phenylacetate  (cytosol)
   Genes: WIO_RS15080

16. amidase, EC 3.5.1.4
   Acetamide + H2O -> Acetate + Ammonium  (cytosol)
   Genes: WIO_RS15080

17. amidase, EC 3.5.1.4
   Acrylamide + H2O -> acrylate + Ammonium  (cytosol)
   Genes: WIO_RS15080

18. arginine decarboxylase, EC 4.1.1.19
   L-arginine + H+ -> agmatinium(2+) + CO2  (cytosol)
   Genes: WIO_RS01435 or WIO_RS07925 or (WP_001295380.1 or WP_000978644.1)

19. agmatinase, EC 3.5.3.11
   agmatinium(2+) + H2O -> Putrescine + Urea  (cytosol)
   Genes: WP_000105566.1 or WIO_RS07935

20. Spermidine:putrescine 4-aminobutyltransferase
   Putrescine + Spermidine <-> trimethylenediaminium + Homospermidine  (cytosol)
   Genes: WP_001389933.1 or WIO_RS02365

21. Putrescine:putrescine 4-aminobutyltransferase (ammonia-forming)
   2 Putrescine <-> Homospermidine + Ammonium  (cytosol)
   Genes: WIO_RS02365 or WP_001389933.1

22. Putrescine Transaminase, EC 2.6.1.29
   2-Oxoglutarate + Putrescine -> 4-Aminobutanal + L-glutamate  (cytosol)
   Genes: WIO_RS07065 or WP_001309772.1

23. Arginine racemase
   L-arginine <-> D-arginine  (cytosol)
   Genes: WIO_RS02800 or WIO_RS10740

24. Arginine succinyltransferase, EC 2.3.1.109
   L-arginine + Succinyl-CoA -> CoA + H+ + N2-Succinyl-L-arginine  (cytosol)
   Genes: WIO_RS14005 or WP_000989419.1

25. Succinylarginine dihydrolase, EC 2.6.1.69
   2 H2O + 2 H+ + N2-Succinyl-L-arginine -> CO2 + 2 Ammonium + N2-Succinyl-L-ornithine  (cytosol)
   Genes: WIO_RS14015 or WP_000994950.1

26. Succinylornithine transaminase, EC 2.6.1.81
   2-Oxoglutarate + N2-Succinyl-L-ornithine -> L-glutamate + N2-Succinyl-L-glutamate 5-semialdehyde  (cytosol)
   Genes: WIO_RS14000

27. Succinylglutamic semialdehyde dehydrogenase, EC 1.2.1.71
   H2O + NAD+ + N2-Succinyl-L-glutamate 5-semialdehyde -> 2 H+ + NADH + N2-Succinyl-L-glutamate  (cytosol)
   Genes: WIO_RS14010

28. Succinylglutamate desuccinylase, EC 3.5.1.96
   H2O + N2-Succinyl-L-glutamate -> L-glutamate + Succinate  (cytosol)
   Genes: (WIO_RS14020 or WP_001587126.1) or (WIO_RS14020 or WP_001587126.1)

29. Carbamate kinase
   ATP + CO2 + Ammonium -> ADP + Carbamoyl phosphate + 2 H+  (cytosol)
   Genes: WIO_RS22000 or WP_000037986.1 or WIO_RS04530 or WP_000855403.1 or WP_000661623.1

30. N-acetylornithine carbamoyltransferase, EC 2.1.3.9
   N(2)-acetyl-L-ornithine + Carbamoyl phosphate -> N-Acetyl-L-citrulline + phosphate  (cytosol)
   Genes: WP_000098614.1 or WIO_RS07950 or WIO_RS10235 or WP_000087291.1

31. Creatinine iminohydrolase
   creatinine + H2O + H+ <-> N-Methylhydantoin + Ammonium  (cytosol)
   Genes: WP_001176295.1 or WIO_RS17085

32. L-Erythro-4-Hydroxyglutamate:2-Oxoglutarate Aminotransferase, EC 2.6.1.1
   2-Oxoglutarate + erythro-4-hydroxy-L-glutamate(1-) -> 4-hydroxy-2-oxoglutarate(2-) + L-glutamate  (cytosol)
   Genes: WP_000462687.1 or WIO_RS18735

33. 2-dehydro-3-deoxy-phosphogluconate aldolase, EC 4.1.2.14
   4-hydroxy-2-oxoglutarate(2-) <-> glyoxylate + Pyruvate  (cytosol)
   Genes: (WIO_RS13490 and WIO_RS13490) or WIO_RS13490

34. gamma-glutamyl-gamma aminobutyric acid dehydrogenase, EC 1.2.1.-
   gamma-glutamyl-gamma-butyraldehyde + H2O + NADP+ <-> gamma-glutamyl-gamma aminobutyric acid + 2 H+ + NADPH  (cytosol)
   Genes: WIO_RS16965 or (WP_001289182.1 or WIO_RS05400 or WP_000799961.1)

35. Gamma-glutamyl-gamma aminobutyric acid dehydrogenase, NAD, EC 1.2.1.-
   gamma-glutamyl-gamma-butyraldehyde + H2O + NAD+ <-> gamma-glutamyl-gamma aminobutyric acid + 2 H+ + NADH  (cytosol)
   Genes: WIO_RS16965 or (WP_001289182.1 or WIO_RS05400 or WP_000799961.1)

36. methylthioadenosine nucleosidase, EC 3.2.2.16
   5-Methylthioadenosine + H2O -> 5-Methylthio-D-ribose + Adenine  (cytosol)
   Genes: WIO_RS19200 and WIO_RS19200

37. L-ProlineNADP+ 5-oxidoreductase, EC 1.5.1.2
   NADP+ + L-proline <-> 1-Pyrroline-5-carboxylate + 2 H+ + NADPH  (cytosol)
   Genes: WIO_RS23415 or WP_001304841.1

38. L-ProlineNAD+ 5-Oxidoreductase, EC 1.5.1.2, 1.5.99.8
   NAD+ + L-proline -> 1-Pyrroline-5-carboxylate + 2 H+ + NADH  (cytosol)
   Genes: WIO_RS23415 or WP_001304841.1

39. Proline Dehydrogenase, EC 1.5.-.-, 1.5.99.8
   FAD + L-proline -> 1-Pyrroline-5-carboxylate + FADH2 + H+  (cytosol)
   Genes: WIO_RS18385

40. Proline dehydrogenase (trans-4-Hydroxy-L-proline), EC 1.5.99.8
   trans-4-hydroxy-L-proline + FAD <-> L-1-Pyrroline-3-hydroxy-5-carboxylate + FADH2 + H+  (cytosol)
   Genes: WIO_RS18385

41. Glutathionylspermidine amidase, EC 3.5.1.78
   Glutathionylspermidine + H2O -> Reduced glutathione + Spermidine  (cytosol)
   Genes: WIO_RS07485

42. Glutathionylspermidine synthetase, EC 6.3.1.8
   ATP + Reduced glutathione + Spermidine -> ADP + Glutathionylspermidine + H+ + phosphate  (cytosol)
   Genes: WIO_RS07485

43. Spermidine acetyltransferase, EC 2.3.1.57
   Acetyl-CoA + Spermidine -> N(1)-acetylspermidinium(2+) + CoA + H+  (cytosol)
   Genes: WIO_RS14825 or WP_001138584.1

44. Spermidine acetyltransferase (N8), EC 2.3.1.57, 2.6.1.29
   Acetyl-CoA + Spermidine -> CoA + H+ + N(8)-acetylspermidinium(2+)  (cytosol)
   Genes: WIO_RS14825 or WP_001138584.1

Subsystem: Arginine and proline metabolism